A KEGG organism pathway
Organism: Rhodococcus sp. M8 (Prokaryotes > Bacteria > Actinomycetota > Rhodococcus)
Derived from the reference map by orthology, which does not show that the pathway is active here.
Only part of this genome's gene assignments is listed here.

Reactions
4-Fumarylacetoacetate => Acetoacetate + Fumarate. Acetoacetate + Fumarate <=> 4-Fumarylacetoacetate + H2O (R01364, EC 3.7.1.2). Catalysed by fumarylacetoacetase: fahA (ISO16_14115).
3,4-Dihydroxyphenylethyleneglycol <=> 3,4-Dihydroxymandelaldehyde. 3,4-Dihydroxyphenylethyleneglycol + NAD+ <=> 3,4-Dihydroxymandelaldehyde + NADH + H+ (R04880, EC 1.1.1.1). Catalysed by alcohol dehydrogenase: ISO16_27835; acetaldehyde dehydrogenase / alcohol dehydrogenase: adhE (ISO16_03845).

This pathway is Tyrosine metabolism - Rhodococcus sp. M8.
KEGG pathway rhmm00350
Class: Metabolism > Amino acid metabolism
